One subsystem of output_pathwaytools_LF82 (PaulineGHG/aucomana), a genome-scale metabolic model of an organism or community that the file does not name: 6 reactions and 16 genes.

- (S)-dihydroorotate + H2O <-> H+ + N-carbamoyl-L-aspartate in the cytosol. Dihydroorotase, encoded by LF82_1792.
- L-aspartate + carbamoyl phosphate <-> H+ + phosphate + N-carbamoyl-L-aspartate in the cytosol. Aspartate carbamoyltransferase, encoded by (LF82_1791) or (LF82_1798).
- L-glutamine + H2O -> L-glutamate + ammonium in the cytosol. CTP synthase, encoded by (LF82_0876) or (LF82_1002) or (LF82_1004) or (LF82_1796) or (LF82_0877) or (LF82_0953) or (LF82_3564) or (LF82_2553) or (LF82_0265) or (LF82_0166) or (LF82_0266).
- orotidine 5'-phosphate + diphosphate <-> 5-phospho-α-D-ribose 1-diphosphate + orotate in the cytosol. Orotate phosphoribosyltransferase, encoded by LF82_1794.
- H+ + orotidine 5'-phosphate -> CO2 + UMP in the cytosol. Orotidine 5'-phosphate decarboxylase, encoded by LF82_1795.
- 2 ATP + hydrogencarbonate + ammonium -> 2 ADP + phosphate + carbamoyl phosphate + 2 H+ in the cytosol. Carbamoyl-phosphate synthase, encoded by (LF82_0265) or (LF82_0266).

Subsystem: UMP biosynthesis II